MAGs_co_9042 (ParkinsonLab/ChickenGIT_modeling): L-lactaldehyde degradation (anaerobic)
Organism: an organism or community that the file does not name
4 reactions and 1 gene.

1. 1,2-Ethanediol:NAD+ oxidoreductase, EC 1.1.1.77
   NAD + 1,2-Ethanediol <=> H+ + NADH + Glycolaldehyde  (cytosol)
   Genes: MAGs_co_9042_fna4_63051_61906
   KEGG R01781; MetaNetX MNXR107167

2. Propane-1,2-diol:NAD+ oxidoreductase, EC 1.1.1.77
   NAD + 1,2-Propanediol <=> H+ + NADH + L-Lactaldehyde  (cytosol)
   Genes: MAGs_co_9042_fna4_63051_61906
   KEGG R02257; MetaNetX MNXR107413

3. (S)-Propane-1,2-diol:NAD+ oxidoreductase, EC 1.1.1.77
   NAD + (2S)-propane-1,2-diol <=> H+ + NADH + L-Lactaldehyde  (cytosol)
   Genes: MAGs_co_9042_fna4_63051_61906

4. (R)-Propane-1,2-diol:NAD+ oxidoreductase, EC 1.1.1.77
   NAD + (R)-1,2-Propanediol <=> H+ + NADH + D-Lactaldehyde  (cytosol)
   Genes: MAGs_co_9042_fna4_63051_61906
   KEGG R03080; MetaNetX MNXR95713